De Novo Triacylglycerol Biosynthesis TG(20:0/10:0/14:0) (SMP0108290, PW109332)

Organism: Bos taurus
Category: Metabolic
Propagated by homology from PW027075

Summary
A triglyceride (TG, triacylglycerol, TAG, or triacylglyceride) is an ester derived from glycerol and three fatty acids. Triglycerides are the main constituents of body fat in humans and other animals, as well as vegetable fat. They are also present in the blood to enable the bidirectional transference of adipose fat and blood glucose from the liver, and are a major component of human skin oils (Wikipedia). De novo biosynthesis of triglycerides is also known as the phosphatidic acid pathway, and it is mainly associated with the liver and adipose tissue. All membrane-localized enzymes are coloured dark green in the image. First, dihydroxyacetone phosphate (or glycerone phosphate) from glycolysis is used by the cytosolic enzyme glycerol-3-phosphate dehydrogenase [NAD(+)] to synthesize sn-glycerol 3-phosphate. Second, the mitochondrial outer membrane enzyme glycerol-3-phosphate acyltransferase esterifies an acyl-group to the sn-1 position of sn-glycerol 3-phosphate to form 1-acyl-sn-glycerol 3-phosphate (lysophosphatidic acid or LPA). The next three steps are localized to the endoplasmic reticulum membrane. The enzyme 1-acyl-sn-glycerol-3-phosphate acyltransferase converts LPA into phosphatidic acid (1,2-diacyl-sn-glycerol 3-phosphate) by esterifying an acyl-group to the sn-2 position of the glycerol backbone. Next, magnesium-dependent phosphatidate phosphatase catalyzes the conversion of phosphatidic acid into diacylglycerol. Last, the enzyme diacylglycerol O-acyltransferase synthesizes triacylglycerol from diacylglycerol and a fatty acyl-CoA.

Steps
1. NADH + Dihydroxyacetone phosphate + Hydrogen Ion => NAD + Glycerol 3-phosphate; catalysed by Glycerol-3-phosphate dehydrogenase [NAD(+)], cytoplasmic (GPD1)
2. Eicosanoyl-CoA + Glycerol 3-phosphate => Coenzyme A + LPA(20:0/0:0); catalysed by Dihydroxyacetone phosphate acyltransferase (GNPAT)
3. Transport: LPA(20:0/0:0) [Mitochondrial Outer Membrane] => LPA(20:0/0:0) [Endoplasmic Reticulum Membrane]
4. LPA(20:0/0:0) + Decanoyl-CoA => Coenzyme A + PA(20:0/10:0); catalysed by 1-acyl-sn-glycerol-3-phosphate acyltransferase alpha (AGPAT1)
5. Water + PA(20:0/10:0) => DG(20:0/10:0/0:0) + Phosphate; catalysed by Lipin 1 (LPIN1)
6. DG(20:0/10:0/0:0) + Tetradecanoyl-CoA => Coenzyme A + TG(20:0/10:0/14:0); catalysed by Diacylglycerol O-acyltransferase 1 (DGAT1)

Linked pathways
Glycolysis via Dihydroxyacetone phosphate

Proteins
Glycerol-3-phosphate dehydrogenase [NAD(+)], cytoplasmic (GPD1, Q5EA88); Dihydroxyacetone phosphate acyltransferase (GNPAT, A4IF87); Lipin 1 (LPIN1, E1BPE8); Diacylglycerol O-acyltransferase 1 (DGAT1, Q8MK44); 1-acyl-sn-glycerol-3-phosphate acyltransferase alpha (AGPAT1, Q95JH2)

Metabolites
Coenzyme A; DG(20:0/10:0/0:0); Decanoyl-CoA; Dihydroxyacetone phosphate; Eicosanoyl-CoA; Glycerol 3-phosphate; Hydrogen Ion; LPA(20:0/0:0); NAD; NADH; PA(20:0/10:0); Phosphate; TG(20:0/10:0/14:0); Tetradecanoyl-CoA; Water

References
PMID 8944226